One subsystem of KBase model GCF_000016285.1, a genome-scale metabolic model of Allorhizobium ampelinum S4: 3 reactions and 3 genes.
The model file names no subsystems; reactions are grouped by the subsystem or pathway that their identifiers have in BiGG, VMH, KEGG or MetaCyc, so a group may be only a fragment of its pathway.

1. alanine racemase, EC 5.1.1.1
   L-Alanine ⇌ D-Alanine  (cytosol)
   Genes: AVI_RS21980 and AVI_RS05915

2. D-Alanine:2-oxoglutarate aminotransferase, EC 2.6.1.21
   2-Oxoglutarate + D-Alanine ⇌ Pyruvate + D-Glutamate  (cytosol)
   Genes: AVI_RS21200

3. D-AlanineD-Alanine ligase (ADP-forming), EC 6.3.2.4
   ATP + 2 D-Alanine → ADP + Phosphate + H+ + Ala-Ala  (cytosol)

Genes: AVI_RS21200, AVI_RS21980, AVI_RS05915

Subsystem: D-Alanine metabolism